ecModel_batch (SysBioChalmers/EnzymeConstrained_humanModels): Nucleotide metabolism (part 2 of 2)
Organism: Homo sapiens
428 reactions and 141 genes.

207. (arm)
   ADP + UTP -> pmet_HMR_7884  (nucleus)
   Genes: NME1-NME2 or NME1 or NME2

208. (No1)
   1.9841e-07 prot_P15531 [extracellular] + pmet_HMR_7884 [nucleus] -> ATP [nucleus] + UDP [nucleus]
   Genes: NME1

209. (No2)
   1.9841e-07 prot_P22392 [extracellular] + pmet_HMR_7884 [nucleus] -> ATP [nucleus] + UDP [nucleus]
   Genes: NME2

210. (reversible) (No1)
   UMP [nucleus] + UTP [nucleus] + 1.4775e-06 prot_P30085 [extracellular] -> 2 UDP [nucleus]
   Genes: CMPK1

211. (reversible) (No1)
   dCMP [nucleus] + UTP [nucleus] + 3.8052e-06 prot_P30085 [extracellular] -> dCDP [nucleus] + UDP [nucleus]
   Genes: CMPK1

212. (No1)
   dCDP [nucleus] + UDP [nucleus] + 1.4775e-06 prot_P30085 [extracellular] -> dCMP [nucleus] + UTP [nucleus]
   Genes: CMPK1

213. (reversible) (No1)
   ATP [nucleus] + dCMP [nucleus] + 3.8052e-06 prot_P30085 [extracellular] -> ADP [nucleus] + dCDP [nucleus]
   Genes: CMPK1

214. (No1)
   ADP [nucleus] + dCDP [nucleus] + 1.4775e-06 prot_P30085 [extracellular] -> ATP [nucleus] + dCMP [nucleus]
   Genes: CMPK1

215. (reversible) (No1)
   dCMP [nucleus] + GTP [nucleus] + 3.8052e-06 prot_P30085 [extracellular] -> dCDP [nucleus] + GDP [nucleus]
   Genes: CMPK1

216. (No1)
   dCDP [nucleus] + GDP [nucleus] + 7.3099e-06 prot_P30085 [extracellular] -> dCMP [nucleus] + GTP [nucleus]
   Genes: CMPK1

217. (No1)
   CDP [nucleus] + dCDP [nucleus] + 1.4775e-06 prot_P30085 [extracellular] -> CMP [nucleus] + dCTP [nucleus]
   Genes: CMPK1

218. (reversible) (No1)
   dCTP [nucleus] + UMP [nucleus] + 1.4775e-06 prot_P30085 [extracellular] -> dCDP [nucleus] + UDP [nucleus]
   Genes: CMPK1

219. (reversible) (arm)
   ATP + dCDP -> pmet_HMR_7891_REV  (nucleus)
   Genes: NME1-NME2 or NME1 or NME2

220. (reversible) (No1)
   1.0522e-06 prot_P15531 [extracellular] + pmet_HMR_7891_REV [nucleus] -> ADP [nucleus] + dCTP [nucleus]
   Genes: NME1

221. (reversible) (No1)
   CMP [nucleus] + dCTP [nucleus] + 2.1368e-06 prot_P30085 [extracellular] -> CDP [nucleus] + dCDP [nucleus]
   Genes: CMPK1

222. (reversible) (arm)
   ATP + CDP -> pmet_HMR_7885_REV  (nucleus)
   Genes: NME1-NME2 or NME1 or NME2

223. (reversible) (No1)
   1.0522e-06 prot_P15531 [extracellular] + pmet_HMR_7885_REV [nucleus] -> ADP [nucleus] + CTP [nucleus]
   Genes: NME1

224. (reversible) (No2)
   1.0522e-06 prot_P22392 [extracellular] + pmet_HMR_7885_REV [nucleus] -> ADP [nucleus] + CTP [nucleus]
   Genes: NME2

225. (reversible) (No2)
   1.0522e-06 prot_P22392 [extracellular] + pmet_HMR_7891_REV [nucleus] -> ADP [nucleus] + dCTP [nucleus]
   Genes: NME2

226. (reversible) (No1)
   CMP [nucleus] + UTP [nucleus] + 2.1368e-06 prot_P30085 [extracellular] -> CDP [nucleus] + UDP [nucleus]
   Genes: CMPK1

227. (reversible) (No2)
   1.0522e-06 prot_P22392 [extracellular] + pmet_HMR_7892_REV [nucleus] -> ADP [nucleus] + dATP [nucleus]
   Genes: NME2

228. (reversible) (No1)
   GTP [nucleus] + UMP [nucleus] + 1.4775e-06 prot_P30085 [extracellular] -> GDP [nucleus] + UDP [nucleus]
   Genes: CMPK1

229. (reversible) (No1)
   ATP [nucleus] + UMP [nucleus] + 1.4775e-06 prot_P30085 [extracellular] -> ADP [nucleus] + UDP [nucleus]
   Genes: CMPK1

230. (No2)
   1.9841e-07 prot_P22392 [extracellular] + pmet_HMR_7892 [nucleus] -> ATP [nucleus] + dADP [nucleus]
   Genes: NME2

231. (No2)
   1.9841e-07 prot_P22392 [extracellular] + pmet_HMR_7891 [nucleus] -> ATP [nucleus] + dCDP [nucleus]
   Genes: NME2

232. (reversible) (arm)
   ATP + dGDP -> pmet_HMR_7888_REV  (nucleus)
   Genes: NME1-NME2 or NME1 or NME2

233. (reversible) (No1)
   1.0522e-06 prot_P15531 [extracellular] + pmet_HMR_7888_REV [nucleus] -> ADP [nucleus] + dGTP [nucleus]
   Genes: NME1

234. (reversible) (No1)
   CMP [nucleus] + dGTP [nucleus] + 2.1368e-06 prot_P30085 [extracellular] -> CDP [nucleus] + dGDP [nucleus]
   Genes: CMPK1

235. (reversible) (No2)
   1.0522e-06 prot_P22392 [extracellular] + pmet_HMR_7888_REV [nucleus] -> ADP [nucleus] + dGTP [nucleus]
   Genes: NME2

236. (No2)
   1.9841e-07 prot_P22392 [extracellular] + pmet_HMR_7888 [nucleus] -> ATP [nucleus] + dGDP [nucleus]
   Genes: NME2

237. (No2)
   1.213e-06 prot_P22392 [extracellular] + pmet_HMR_7885 [nucleus] -> ATP [nucleus] + CDP [nucleus]
   Genes: NME2

238. (No1)
   GDP [cytosol] + UDP [cytosol] + 7.3099e-06 prot_P30085 [extracellular] -> GTP [cytosol] + UMP [cytosol]
   Genes: CMPK1

239. (No1)
   GDP [nucleus] + UDP [nucleus] + 7.3099e-06 prot_P30085 [extracellular] -> GTP [nucleus] + UMP [nucleus]
   Genes: CMPK1

240. (No1)
   ADP [mitochondria] + UDP [mitochondria] + 1.4775e-06 prot_Q5EBM0 [extracellular] -> ATP [mitochondria] + UMP [mitochondria]
   Genes: CMPK2

241. (arm)
   H2O + UMP -> pmet_HMR_7717  (mitochondria)
   Genes: NT5C2 or NT5C3A or NT5C or NT5E or NT5C3B or NT5M

242. (No1)
   9.6117e-07 prot_P49902 [extracellular] + pmet_HMR_7717 [mitochondria] -> Pi [mitochondria] + uridine [mitochondria]
   Genes: NT5C2

243. (No2)
   9.6117e-07 prot_Q9H0P0 [extracellular] + pmet_HMR_7717 [mitochondria] -> Pi [mitochondria] + uridine [mitochondria]
   Genes: NT5C3A

244. (No3)
   2.8607e-07 prot_Q8TCD5 [extracellular] + pmet_HMR_7717 [mitochondria] -> Pi [mitochondria] + uridine [mitochondria]
   Genes: NT5C

245. (No4)
   9.6117e-07 prot_P21589 [extracellular] + pmet_HMR_7717 [mitochondria] -> Pi [mitochondria] + uridine [mitochondria]
   Genes: NT5E

246. (No5)
   9.6117e-07 prot_Q969T7 [extracellular] + pmet_HMR_7717 [mitochondria] -> Pi [mitochondria] + uridine [mitochondria]
   Genes: NT5C3B

247. (No6)
   2.8607e-07 prot_Q9NPB1 [extracellular] + pmet_HMR_7717 [mitochondria] -> Pi [mitochondria] + uridine [mitochondria]
   Genes: NT5M

248. (reversible) (No1)
   ATP [mitochondria] + UMP [mitochondria] + 1.4775e-06 prot_Q5EBM0 [extracellular] -> ADP [mitochondria] + UDP [mitochondria]
   Genes: CMPK2

249. (No1)
   ADP [nucleus] + UDP [nucleus] + 1.4775e-06 prot_P30085 [extracellular] -> ATP [nucleus] + UMP [nucleus]
   Genes: CMPK1

250. (arm)
   ADP + GTP -> pmet_HMR_7882  (nucleus)
   Genes: NME1-NME2 or NME1 or NME2

251. (No1)
   5.623e-06 prot_P15531 [extracellular] + pmet_HMR_7882 [nucleus] -> ATP [nucleus] + GDP [nucleus]
   Genes: NME1

252. (No2)
   5.623e-06 prot_P22392 [extracellular] + pmet_HMR_7882 [nucleus] -> ATP [nucleus] + GDP [nucleus]
   Genes: NME2

253. (arm)
   cGMP + H2O -> pmet_HMR_8083  (nucleus)
   Genes: PDE4A or PDE8A or ENSG00000112541 or PDE4D or IL18BP or PDE5A or PDE1C or PDE6D or PDE7B or PDE3A or PDE2A or PDE7A

254. (No1)
   0.00023343 prot_P27815 [extracellular] + pmet_HMR_8083 [nucleus] -> GMP [nucleus] + H+ [nucleus]
   Genes: PDE4A

255. (No2)
   0.00023343 prot_O60658 [extracellular] + pmet_HMR_8083 [nucleus] -> GMP [nucleus] + H+ [nucleus]
   Genes: PDE8A

256. (No3)
   0.00012626 prot_Q9Y233 [extracellular] + pmet_HMR_8083 [nucleus] -> GMP [nucleus] + H+ [nucleus]
   Genes: ENSG00000112541

257. (No4)
   0.00023343 prot_Q08499 [extracellular] + pmet_HMR_8083 [nucleus] -> GMP [nucleus] + H+ [nucleus]
   Genes: PDE4D

258. (No5)
   0.00012626 prot_O95998 [extracellular] + pmet_HMR_8083 [nucleus] -> GMP [nucleus] + H+ [nucleus]
   Genes: IL18BP

259. (No6)
   0.00012626 prot_O76074 [extracellular] + pmet_HMR_8083 [nucleus] -> GMP [nucleus] + H+ [nucleus]
   Genes: PDE5A

260. (No7)
   4.1646e-07 prot_Q14123 [extracellular] + pmet_HMR_8083 [nucleus] -> GMP [nucleus] + H+ [nucleus]
   Genes: PDE1C

261. (No8)
   0.00012626 prot_O43924 [extracellular] + pmet_HMR_8083 [nucleus] -> GMP [nucleus] + H+ [nucleus]
   Genes: PDE6D

262. (No9)
   0.00023343 prot_Q9NP56 [extracellular] + pmet_HMR_8083 [nucleus] -> GMP [nucleus] + H+ [nucleus]
   Genes: PDE7B

263. (No10)
   4.1646e-07 prot_Q14432 [extracellular] + pmet_HMR_8083 [nucleus] -> GMP [nucleus] + H+ [nucleus]
   Genes: PDE3A

264. (No11)
   4.1646e-07 prot_O00408 [extracellular] + pmet_HMR_8083 [nucleus] -> GMP [nucleus] + H+ [nucleus]
   Genes: PDE2A

265. (No12)
   0.00023343 prot_Q13946 [extracellular] + pmet_HMR_8083 [nucleus] -> GMP [nucleus] + H+ [nucleus]
   Genes: PDE7A

266. (arm)
   cGMP + H2O -> pmet_HMR_8085  (Golgi apparatus)
   Genes: PDE4A or PDE8A or ENSG00000112541 or PDE4D or IL18BP or PDE5A or PDE1C or PDE6D or PDE7B or PDE3A or PDE2A or PDE7A

267. (No1)
   0.00023343 prot_P27815 [extracellular] + pmet_HMR_8085 [Golgi apparatus] -> GMP [Golgi apparatus] + H+ [Golgi apparatus]
   Genes: PDE4A

268. (No2)
   0.00023343 prot_O60658 [extracellular] + pmet_HMR_8085 [Golgi apparatus] -> GMP [Golgi apparatus] + H+ [Golgi apparatus]
   Genes: PDE8A

269. (No3)
   0.00012626 prot_Q9Y233 [extracellular] + pmet_HMR_8085 [Golgi apparatus] -> GMP [Golgi apparatus] + H+ [Golgi apparatus]
   Genes: ENSG00000112541

270. (No4)
   0.00023343 prot_Q08499 [extracellular] + pmet_HMR_8085 [Golgi apparatus] -> GMP [Golgi apparatus] + H+ [Golgi apparatus]
   Genes: PDE4D

271. (No5)
   0.00012626 prot_O95998 [extracellular] + pmet_HMR_8085 [Golgi apparatus] -> GMP [Golgi apparatus] + H+ [Golgi apparatus]
   Genes: IL18BP

272. (No6)
   0.00012626 prot_O76074 [extracellular] + pmet_HMR_8085 [Golgi apparatus] -> GMP [Golgi apparatus] + H+ [Golgi apparatus]
   Genes: PDE5A

273. (No7)
   4.1646e-07 prot_Q14123 [extracellular] + pmet_HMR_8085 [Golgi apparatus] -> GMP [Golgi apparatus] + H+ [Golgi apparatus]
   Genes: PDE1C

274. (No8)
   0.00012626 prot_O43924 [extracellular] + pmet_HMR_8085 [Golgi apparatus] -> GMP [Golgi apparatus] + H+ [Golgi apparatus]
   Genes: PDE6D

275. (No9)
   0.00023343 prot_Q9NP56 [extracellular] + pmet_HMR_8085 [Golgi apparatus] -> GMP [Golgi apparatus] + H+ [Golgi apparatus]
   Genes: PDE7B

276. (No10)
   4.1646e-07 prot_Q14432 [extracellular] + pmet_HMR_8085 [Golgi apparatus] -> GMP [Golgi apparatus] + H+ [Golgi apparatus]
   Genes: PDE3A

277. (No11)
   4.1646e-07 prot_O00408 [extracellular] + pmet_HMR_8085 [Golgi apparatus] -> GMP [Golgi apparatus] + H+ [Golgi apparatus]
   Genes: PDE2A

278. (No12)
   0.00023343 prot_Q13946 [extracellular] + pmet_HMR_8085 [Golgi apparatus] -> GMP [Golgi apparatus] + H+ [Golgi apparatus]
   Genes: PDE7A

279. (arm)
   cAMP + H2O -> pmet_HMR_8087  (Golgi apparatus)
   Genes: PDE4A or PDE8A or ENSG00000112541 or PDE4D or IL18BP or PDE5A or PDE1C or PDE6D or PDE7B or PDE3A or PDE2A or PDE7A

280. (No1)
   4.1459e-05 prot_P27815 [extracellular] + pmet_HMR_8087 [Golgi apparatus] -> AMP [Golgi apparatus] + H+ [Golgi apparatus]
   Genes: PDE4A

281. (No2)
   4.1459e-05 prot_O60658 [extracellular] + pmet_HMR_8087 [Golgi apparatus] -> AMP [Golgi apparatus] + H+ [Golgi apparatus]
   Genes: PDE8A

282. (No3)
   4.8991e-07 prot_Q9Y233 [extracellular] + pmet_HMR_8087 [Golgi apparatus] -> AMP [Golgi apparatus] + H+ [Golgi apparatus]
   Genes: ENSG00000112541

283. (No4)
   4.1459e-05 prot_Q08499 [extracellular] + pmet_HMR_8087 [Golgi apparatus] -> AMP [Golgi apparatus] + H+ [Golgi apparatus]
   Genes: PDE4D

284. (No5)
   4.1459e-05 prot_O95998 [extracellular] + pmet_HMR_8087 [Golgi apparatus] -> AMP [Golgi apparatus] + H+ [Golgi apparatus]
   Genes: IL18BP

285. (No6)
   6.3131e-08 prot_O76074 [extracellular] + pmet_HMR_8087 [Golgi apparatus] -> AMP [Golgi apparatus] + H+ [Golgi apparatus]
   Genes: PDE5A

286. (No7)
   4.8991e-07 prot_Q14123 [extracellular] + pmet_HMR_8087 [Golgi apparatus] -> AMP [Golgi apparatus] + H+ [Golgi apparatus]
   Genes: PDE1C

287. (No8)
   4.1459e-05 prot_O43924 [extracellular] + pmet_HMR_8087 [Golgi apparatus] -> AMP [Golgi apparatus] + H+ [Golgi apparatus]
   Genes: PDE6D

288. (No9)
   4.1459e-05 prot_Q9NP56 [extracellular] + pmet_HMR_8087 [Golgi apparatus] -> AMP [Golgi apparatus] + H+ [Golgi apparatus]
   Genes: PDE7B

289. (No10)
   4.8991e-07 prot_Q14432 [extracellular] + pmet_HMR_8087 [Golgi apparatus] -> AMP [Golgi apparatus] + H+ [Golgi apparatus]
   Genes: PDE3A

290. (No11)
   4.8991e-07 prot_O00408 [extracellular] + pmet_HMR_8087 [Golgi apparatus] -> AMP [Golgi apparatus] + H+ [Golgi apparatus]
   Genes: PDE2A

291. (No12)
   4.1459e-05 prot_Q13946 [extracellular] + pmet_HMR_8087 [Golgi apparatus] -> AMP [Golgi apparatus] + H+ [Golgi apparatus]
   Genes: PDE7A

292. (arm)
   ADP-glucose + H2O -> pmet_HMR_8443  (cytosol)
   Genes: NUDT5 or ADPRM or NUDT9

293. (No1)
   1.9984e-06 prot_Q9UKK9 [extracellular] + pmet_HMR_8443 [cytosol] -> AMP [cytosol] + glucose-1-phosphate [cytosol] + 2 H+ [cytosol]
   Genes: NUDT5

294. (No2)
   1.298e-06 prot_Q3LIE5 [extracellular] + pmet_HMR_8443 [cytosol] -> AMP [cytosol] + glucose-1-phosphate [cytosol] + 2 H+ [cytosol]
   Genes: ADPRM

295. (No3)
   3.0525e-05 prot_Q9BW91 [extracellular] + pmet_HMR_8443 [cytosol] -> AMP [cytosol] + glucose-1-phosphate [cytosol] + 2 H+ [cytosol]
   Genes: NUDT9

296. (arm)
   ADP-mannose + H2O -> pmet_HMR_8444  (cytosol)
   Genes: NUDT5 or ADPRM or NUDT9

297. (No1)
   2.8345e-06 prot_Q9UKK9 [extracellular] + pmet_HMR_8444 [cytosol] -> AMP [cytosol] + 2 H+ [cytosol] + mannose-1-phosphate [cytosol]
   Genes: NUDT5

298. (No2)
   1.1574e-06 prot_Q3LIE5 [extracellular] + pmet_HMR_8444 [cytosol] -> AMP [cytosol] + 2 H+ [cytosol] + mannose-1-phosphate [cytosol]
   Genes: ADPRM

299. (No3)
   4.6296e-06 prot_Q9BW91 [extracellular] + pmet_HMR_8444 [cytosol] -> AMP [cytosol] + 2 H+ [cytosol] + mannose-1-phosphate [cytosol]
   Genes: NUDT9

300. (No1)
   deoxyadenosine + H2O + 1.5432e-06 prot_P00813 -> deoxyinosine + NH3  (extracellular)
   Genes: ADA

301. (arm)
   ATP + 2 H2O -> pmet_HMR_8474  (extracellular)
   Genes: ENTPD1 or CANT1 or ENTPD5 or ENTPD4 or ENTPD6

302. (No1)
   3.23e-07 prot_P49961 + pmet_HMR_8474 -> AMP + 2 H+ + 2 Pi  (extracellular)
   Genes: ENTPD1

303. (No2)
   1.1671e-06 prot_Q8WVQ1 + pmet_HMR_8474 -> AMP + 2 H+ + 2 Pi  (extracellular)
   Genes: CANT1

304. (No3)
   7.2527e-08 prot_O75356 + pmet_HMR_8474 -> AMP + 2 H+ + 2 Pi  (extracellular)
   Genes: ENTPD5

305. (No4)
   1.1671e-06 prot_Q9Y227 + pmet_HMR_8474 -> AMP + 2 H+ + 2 Pi  (extracellular)
   Genes: ENTPD4

306. (No5)
   1.1671e-06 prot_O75354 + pmet_HMR_8474 -> AMP + 2 H+ + 2 Pi  (extracellular)
   Genes: ENTPD6

307. (arm)
   H+ + NADPH + oxidized thioredoxin -> pmet_HMR_8482  (mitochondria)
   Genes: TXNRD2 or TXNRD3 or TXNRD1

308. (No1)
   8.3417e-06 prot_Q9NNW7 [extracellular] + pmet_HMR_8482 [mitochondria] -> NADP+ [mitochondria] + thioredoxin [mitochondria]
   Genes: TXNRD2

309. (No2)
   8.3417e-06 prot_Q86VQ6 [extracellular] + pmet_HMR_8482 [mitochondria] -> NADP+ [mitochondria] + thioredoxin [mitochondria]
   Genes: TXNRD3

310. (No3)
   8.3417e-06 prot_Q16881 [extracellular] + pmet_HMR_8482 [mitochondria] -> NADP+ [mitochondria] + thioredoxin [mitochondria]
   Genes: TXNRD1

311. (arm)
   H2O + UDP -> pmet_HMR_8485  (Golgi apparatus)
   Genes: CANT1 or ENTPD4 or ENTPD6

312. (No1)
   1.1671e-06 prot_Q8WVQ1 [extracellular] + pmet_HMR_8485 [Golgi apparatus] -> H+ [Golgi apparatus] + Pi [Golgi apparatus] + UMP [Golgi apparatus]
   Genes: CANT1

313. (No2)
   1.1671e-06 prot_Q9Y227 [extracellular] + pmet_HMR_8485 [Golgi apparatus] -> H+ [Golgi apparatus] + Pi [Golgi apparatus] + UMP [Golgi apparatus]
   Genes: ENTPD4

314. (No3)
   1.1671e-06 prot_O75354 [extracellular] + pmet_HMR_8485 [Golgi apparatus] -> H+ [Golgi apparatus] + Pi [Golgi apparatus] + UMP [Golgi apparatus]
   Genes: ENTPD6

315. (arm)
   H2O + UMP -> pmet_HMR_8487  (extracellular)
   Genes: NT5C3A or NT5E

316. (No1)
   9.6117e-07 prot_Q9H0P0 + pmet_HMR_8487 -> Pi + uridine  (extracellular)
   Genes: NT5C3A

317. (No2)
   9.6117e-07 prot_P21589 + pmet_HMR_8487 -> Pi + uridine  (extracellular)
   Genes: NT5E

318. (No1)
   H2O [cytosol] + XTP [cytosol] + 4.2735e-07 prot_Q9BY32 [extracellular] -> H+ [cytosol] + PPi [cytosol] + xanthosine-5-phosphate [cytosol]
   Genes: ITPA

319. (No1)
   H2O [cytosol] + ITP [cytosol] + 4.2735e-07 prot_Q9BY32 [extracellular] -> H+ [cytosol] + IMP [cytosol] + PPi [cytosol]
   Genes: ITPA

320. (reversible) (No1)
   CMP [cytosol] + GTP [cytosol] + 2.1368e-06 prot_P30085 [extracellular] -> CDP [cytosol] + GDP [cytosol]
   Genes: CMPK1

321. (reversible) (No1)
   ATP [cytosol] + CMP [cytosol] + 2.1368e-06 prot_P30085 [extracellular] -> ADP [cytosol] + CDP [cytosol]
   Genes: CMPK1

322. (reversible) (No1)
   ATP [mitochondria] + CMP [mitochondria] + 2.1368e-06 prot_Q5EBM0 [extracellular] -> ADP [mitochondria] + CDP [mitochondria]
   Genes: CMPK2

323. (No1)
   ADP [mitochondria] + CDP [mitochondria] + 1.4775e-06 prot_Q5EBM0 [extracellular] -> ATP [mitochondria] + CMP [mitochondria]
   Genes: CMPK2

324. (reversible) (No1)
   AMP [cytosol] + GTP [cytosol] + 3.2978e-07 prot_Q9Y6K8 [extracellular] -> ADP [cytosol] + GDP [cytosol]
   Genes: AK5

325. (reversible) (No1)
   AMP [mitochondria] + GTP [mitochondria] + 2.3742e-06 prot_Q9UIJ7 [extracellular] -> ADP [mitochondria] + GDP [mitochondria]
   Genes: AK3

326. (reversible) (arm)
   ATP + GDP -> pmet_HMR_7882_REV  (nucleus)
   Genes: NME1-NME2 or NME1 or NME2

327. (reversible) (No1)
   1.0522e-06 prot_P15531 [extracellular] + pmet_HMR_7882_REV [nucleus] -> ADP [nucleus] + GTP [nucleus]
   Genes: NME1

328. (reversible) (No2)
   1.0522e-06 prot_P22392 [extracellular] + pmet_HMR_7882_REV [nucleus] -> ADP [nucleus] + GTP [nucleus]
   Genes: NME2

329. (reversible) (arm)
   ATP + UDP -> pmet_HMR_7883_REV  (mitochondria)
   Genes: NME1-NME2 or NME3 or NME4 or NME7 or NME6 or NME1 or NME2

330. (reversible) (No1)
   1.0522e-06 prot_Q13232 [extracellular] + pmet_HMR_7883_REV [mitochondria] -> ADP [mitochondria] + UTP [mitochondria]
   Genes: NME3

331. (arm)
   ADP + UTP -> pmet_HMR_7883  (mitochondria)
   Genes: NME1-NME2 or NME3 or NME4 or NME7 or NME6 or NME1 or NME2

332. (No1)
   1.9841e-07 prot_Q13232 [extracellular] + pmet_HMR_7883 [mitochondria] -> ATP [mitochondria] + UDP [mitochondria]
   Genes: NME3

333. (No2)
   1.9841e-07 prot_O00746 [extracellular] + pmet_HMR_7883 [mitochondria] -> ATP [mitochondria] + UDP [mitochondria]
   Genes: NME4

334. (No3)
   1.9841e-07 prot_Q9Y5B8 [extracellular] + pmet_HMR_7883 [mitochondria] -> ATP [mitochondria] + UDP [mitochondria]
   Genes: NME7

335. (No4)
   1.9841e-07 prot_O75414 [extracellular] + pmet_HMR_7883 [mitochondria] -> ATP [mitochondria] + UDP [mitochondria]
   Genes: NME6

336. (No5)
   1.9841e-07 prot_P15531 [extracellular] + pmet_HMR_7883 [mitochondria] -> ATP [mitochondria] + UDP [mitochondria]
   Genes: NME1

337. (No6)
   1.9841e-07 prot_P22392 [extracellular] + pmet_HMR_7883 [mitochondria] -> ATP [mitochondria] + UDP [mitochondria]
   Genes: NME2

338. (reversible) (No2)
   1.0522e-06 prot_O00746 [extracellular] + pmet_HMR_7883_REV [mitochondria] -> ADP [mitochondria] + UTP [mitochondria]
   Genes: NME4

339. (reversible) (No3)
   1.0522e-06 prot_Q9Y5B8 [extracellular] + pmet_HMR_7883_REV [mitochondria] -> ADP [mitochondria] + UTP [mitochondria]
   Genes: NME7

340. (reversible) (No4)
   1.0522e-06 prot_O75414 [extracellular] + pmet_HMR_7883_REV [mitochondria] -> ADP [mitochondria] + UTP [mitochondria]
   Genes: NME6

341. (reversible) (No5)
   1.0522e-06 prot_P15531 [extracellular] + pmet_HMR_7883_REV [mitochondria] -> ADP [mitochondria] + UTP [mitochondria]
   Genes: NME1

342. (reversible) (No6)
   1.0522e-06 prot_P22392 [extracellular] + pmet_HMR_7883_REV [mitochondria] -> ADP [mitochondria] + UTP [mitochondria]
   Genes: NME2

343. (reversible) (arm)
   ATP + UDP -> pmet_HMR_7884_REV  (nucleus)
   Genes: NME1-NME2 or NME1 or NME2

344. (reversible) (No1)
   1.0522e-06 prot_P15531 [extracellular] + pmet_HMR_7884_REV [nucleus] -> ADP [nucleus] + UTP [nucleus]
   Genes: NME1

345. (reversible) (No2)
   1.0522e-06 prot_P22392 [extracellular] + pmet_HMR_7884_REV [nucleus] -> ADP [nucleus] + UTP [nucleus]
   Genes: NME2

346. (reversible) (No1)
   ATP [nucleus] + CMP [nucleus] + 2.1368e-06 prot_P30085 [extracellular] -> ADP [nucleus] + CDP [nucleus]
   Genes: CMPK1

347. (reversible) (No1)
   CMP [nucleus] + GTP [nucleus] + 2.1368e-06 prot_P30085 [extracellular] -> CDP [nucleus] + GDP [nucleus]
   Genes: CMPK1

348. (No1)
   ATP [mitochondria] + dUMP [mitochondria] + 5.787e-05 prot_P23919 [extracellular] -> ADP [mitochondria] + dUDP [mitochondria]
   Genes: DTYMK

349. (No1)
   ATP [cytosol] + deoxyuridine [cytosol] + 5.2411e-05 prot_P04183 [extracellular] -> ADP [cytosol] + dUMP [cytosol] + H+ [cytosol]
   Genes: TK1

350. (No1)
   2-deoxy-D-ribose-1-phosphate [cytosol] + uracil [cytosol] + 6.5591e-05 prot_Q16831 [extracellular] -> deoxyuridine [cytosol] + Pi [cytosol]
   Genes: UPP1

351. (reversible) (No1)
   deoxyuridine [cytosol] + Pi [cytosol] + 6.5591e-05 prot_Q16831 [extracellular] -> 2-deoxy-D-ribose-1-phosphate [cytosol] + uracil [cytosol]
   Genes: UPP1

352. (No1)
   ATP [mitochondria] + deoxyuridine [mitochondria] + 5.2411e-05 prot_O00142 [extracellular] -> ADP [mitochondria] + dUMP [mitochondria] + H+ [mitochondria]
   Genes: TK2

353. (arm)
   dUMP + H2O -> pmet_HMR_6626  (mitochondria)
   Genes: NT5C or NT5M

354. (No1)
   2.8607e-07 prot_Q8TCD5 [extracellular] + pmet_HMR_6626 [mitochondria] -> deoxyuridine [mitochondria] + Pi [mitochondria]
   Genes: NT5C

355. (No2)
   2.8607e-07 prot_Q9NPB1 [extracellular] + pmet_HMR_6626 [mitochondria] -> deoxyuridine [mitochondria] + Pi [mitochondria]
   Genes: NT5M

356. (arm)
   ADP + dITP -> pmet_HMR_7878  (cytosol)
   Genes: NME1-NME2 or NME3 or NME4 or NME7 or NME6 or NME1 or NME2

357. (No1)
   1.9841e-07 prot_Q13232 [extracellular] + pmet_HMR_7878 [cytosol] -> ATP [cytosol] + dIDP [cytosol]
   Genes: NME3

358. (reversible) (arm)
   ATP + dIDP -> pmet_HMR_7878_REV  (cytosol)
   Genes: NME1-NME2 or NME3 or NME4 or NME7 or NME6 or NME1 or NME2

359. (reversible) (No1)
   1.0522e-06 prot_Q13232 [extracellular] + pmet_HMR_7878_REV [cytosol] -> ADP [cytosol] + dITP [cytosol]
   Genes: NME3

360. (No1)
   dITP [cytosol] + H2O [cytosol] + 4.2735e-07 prot_Q9BY32 [extracellular] -> dIMP [cytosol] + H+ [cytosol] + PPi [cytosol]
   Genes: ITPA

361. (No1)
   dIMP [cytosol] + H2O [cytosol] + 2.8607e-07 prot_Q8TCD5 [extracellular] -> deoxyinosine [cytosol] + Pi [cytosol]
   Genes: NT5C

362. (reversible) (No2)
   1.0522e-06 prot_O00746 [extracellular] + pmet_HMR_7878_REV [cytosol] -> ADP [cytosol] + dITP [cytosol]
   Genes: NME4

363. (reversible) (No3)
   1.0522e-06 prot_Q9Y5B8 [extracellular] + pmet_HMR_7878_REV [cytosol] -> ADP [cytosol] + dITP [cytosol]
   Genes: NME7

364. (reversible) (No4)
   1.0522e-06 prot_O75414 [extracellular] + pmet_HMR_7878_REV [cytosol] -> ADP [cytosol] + dITP [cytosol]
   Genes: NME6

365. (reversible) (No5)
   1.0522e-06 prot_P15531 [extracellular] + pmet_HMR_7878_REV [cytosol] -> ADP [cytosol] + dITP [cytosol]
   Genes: NME1

366. (reversible) (No6)
   1.0522e-06 prot_P22392 [extracellular] + pmet_HMR_7878_REV [cytosol] -> ADP [cytosol] + dITP [cytosol]
   Genes: NME2

367. (No2)
   1.9841e-07 prot_O00746 [extracellular] + pmet_HMR_7878 [cytosol] -> ATP [cytosol] + dIDP [cytosol]
   Genes: NME4

368. (No3)
   1.9841e-07 prot_Q9Y5B8 [extracellular] + pmet_HMR_7878 [cytosol] -> ATP [cytosol] + dIDP [cytosol]
   Genes: NME7

369. (No4)
   1.9841e-07 prot_O75414 [extracellular] + pmet_HMR_7878 [cytosol] -> ATP [cytosol] + dIDP [cytosol]
   Genes: NME6

370. (No5)
   1.9841e-07 prot_P15531 [extracellular] + pmet_HMR_7878 [cytosol] -> ATP [cytosol] + dIDP [cytosol]
   Genes: NME1

371. (No6)
   1.9841e-07 prot_P22392 [extracellular] + pmet_HMR_7878 [cytosol] -> ATP [cytosol] + dIDP [cytosol]
   Genes: NME2

372. (arm)
   ADP + dITP -> pmet_HMR_7881  (nucleus)
   Genes: NME1-NME2 or NME1 or NME2

373. (No1)
   1.9841e-07 prot_P15531 [extracellular] + pmet_HMR_7881 [nucleus] -> ATP [nucleus] + dIDP [nucleus]
   Genes: NME1

374. (reversible) (arm)
   ATP + dIDP -> pmet_HMR_7881_REV  (nucleus)
   Genes: NME1-NME2 or NME1 or NME2

375. (reversible) (No1)
   1.0522e-06 prot_P15531 [extracellular] + pmet_HMR_7881_REV [nucleus] -> ADP [nucleus] + dITP [nucleus]
   Genes: NME1

376. (reversible) (No2)
   1.0522e-06 prot_P22392 [extracellular] + pmet_HMR_7881_REV [nucleus] -> ADP [nucleus] + dITP [nucleus]
   Genes: NME2

377. (No2)
   1.9841e-07 prot_P22392 [extracellular] + pmet_HMR_7881 [nucleus] -> ATP [nucleus] + dIDP [nucleus]
   Genes: NME2

378. (arm)
   ADP + dTTP -> pmet_HMR_7886  (mitochondria)
   Genes: NME1-NME2 or NME3 or NME4 or NME7 or NME6 or NME1 or NME2

379. (No1)
   1.9841e-07 prot_Q13232 [extracellular] + pmet_HMR_7886 [mitochondria] -> ATP [mitochondria] + dTDP [mitochondria]
   Genes: NME3

380. (reversible) (arm)
   ATP + dTDP -> pmet_HMR_7886_REV  (mitochondria)
   Genes: NME1-NME2 or NME3 or NME4 or NME7 or NME6 or NME1 or NME2

381. (reversible) (No1)
   2.0886e-05 prot_Q13232 [extracellular] + pmet_HMR_7886_REV [mitochondria] -> ADP [mitochondria] + dTTP [mitochondria]
   Genes: NME3

382. (reversible) (No2)
   2.0886e-05 prot_O00746 [extracellular] + pmet_HMR_7886_REV [mitochondria] -> ADP [mitochondria] + dTTP [mitochondria]
   Genes: NME4

383. (reversible) (No3)
   2.0886e-05 prot_Q9Y5B8 [extracellular] + pmet_HMR_7886_REV [mitochondria] -> ADP [mitochondria] + dTTP [mitochondria]
   Genes: NME7

384. (reversible) (No4)
   2.0886e-05 prot_O75414 [extracellular] + pmet_HMR_7886_REV [mitochondria] -> ADP [mitochondria] + dTTP [mitochondria]
   Genes: NME6

385. (reversible) (No5)
   2.0886e-05 prot_P15531 [extracellular] + pmet_HMR_7886_REV [mitochondria] -> ADP [mitochondria] + dTTP [mitochondria]
   Genes: NME1

386. (reversible) (No6)
   2.0886e-05 prot_P22392 [extracellular] + pmet_HMR_7886_REV [mitochondria] -> ADP [mitochondria] + dTTP [mitochondria]
   Genes: NME2

387. (No2)
   1.9841e-07 prot_O00746 [extracellular] + pmet_HMR_7886 [mitochondria] -> ATP [mitochondria] + dTDP [mitochondria]
   Genes: NME4

388. (No3)
   1.9841e-07 prot_Q9Y5B8 [extracellular] + pmet_HMR_7886 [mitochondria] -> ATP [mitochondria] + dTDP [mitochondria]
   Genes: NME7

389. (No4)
   1.9841e-07 prot_O75414 [extracellular] + pmet_HMR_7886 [mitochondria] -> ATP [mitochondria] + dTDP [mitochondria]
   Genes: NME6

390. (No5)
   1.9841e-07 prot_P15531 [extracellular] + pmet_HMR_7886 [mitochondria] -> ATP [mitochondria] + dTDP [mitochondria]
   Genes: NME1

391. (No6)
   1.9841e-07 prot_P22392 [extracellular] + pmet_HMR_7886 [mitochondria] -> ATP [mitochondria] + dTDP [mitochondria]
   Genes: NME2

392. (arm)
   ADP + dTTP -> pmet_HMR_7887  (nucleus)
   Genes: NME1-NME2 or NME1 or NME2

393. (No1)
   1.9841e-07 prot_P15531 [extracellular] + pmet_HMR_7887 [nucleus] -> ATP [nucleus] + dTDP [nucleus]
   Genes: NME1

394. (reversible) (arm)
   ATP + dTDP -> pmet_HMR_7887_REV  (nucleus)
   Genes: NME1-NME2 or NME1 or NME2

395. (reversible) (No1)
   2.0886e-05 prot_P15531 [extracellular] + pmet_HMR_7887_REV [nucleus] -> ADP [nucleus] + dTTP [nucleus]
   Genes: NME1

396. (reversible) (No2)
   2.0886e-05 prot_P22392 [extracellular] + pmet_HMR_7887_REV [nucleus] -> ADP [nucleus] + dTTP [nucleus]
   Genes: NME2

397. (No2)
   1.9841e-07 prot_P22392 [extracellular] + pmet_HMR_7887 [nucleus] -> ATP [nucleus] + dTDP [nucleus]
   Genes: NME2

398. (arm)
   ADP + dUTP -> pmet_HMR_7889  (nucleus)
   Genes: NME1-NME2 or NME1 or NME2

399. (No1)
   1.9841e-07 prot_P15531 [extracellular] + pmet_HMR_7889 [nucleus] -> ATP [nucleus] + dUDP [nucleus]
   Genes: NME1

400. (reversible) (arm)
   ATP + dUDP -> pmet_HMR_7889_REV  (nucleus)
   Genes: NME1-NME2 or NME1 or NME2

401. (reversible) (No1)
   1.0522e-06 prot_P15531 [extracellular] + pmet_HMR_7889_REV [nucleus] -> ADP [nucleus] + dUTP [nucleus]
   Genes: NME1

402. (No1)
   dUTP [nucleus] + H2O [nucleus] + 3.0292e-05 prot_P33316 [extracellular] -> dUMP [nucleus] + H+ [nucleus] + PPi [nucleus]
   Genes: DUT

403. (reversible) (No2)
   1.0522e-06 prot_P22392 [extracellular] + pmet_HMR_7889_REV [nucleus] -> ADP [nucleus] + dUTP [nucleus]
   Genes: NME2

404. (No2)
   1.9841e-07 prot_P22392 [extracellular] + pmet_HMR_7889 [nucleus] -> ATP [nucleus] + dUDP [nucleus]
   Genes: NME2

405. (arm)
   ADP + dCTP -> pmet_HMR_7890  (mitochondria)
   Genes: NME1-NME2 or NME3 or NME4 or NME7 or NME6 or NME1 or NME2

406. (No1)
   1.9841e-07 prot_Q13232 [extracellular] + pmet_HMR_7890 [mitochondria] -> ATP [mitochondria] + dCDP [mitochondria]
   Genes: NME3

407. (reversible) (arm)
   ATP + dCDP -> pmet_HMR_7890_REV  (mitochondria)
   Genes: NME1-NME2 or NME3 or NME4 or NME7 or NME6 or NME1 or NME2

408. (reversible) (No1)
   1.0522e-06 prot_Q13232 [extracellular] + pmet_HMR_7890_REV [mitochondria] -> ADP [mitochondria] + dCTP [mitochondria]
   Genes: NME3

409. (reversible) (No2)
   1.0522e-06 prot_O00746 [extracellular] + pmet_HMR_7890_REV [mitochondria] -> ADP [mitochondria] + dCTP [mitochondria]
   Genes: NME4

410. (reversible) (No3)
   1.0522e-06 prot_Q9Y5B8 [extracellular] + pmet_HMR_7890_REV [mitochondria] -> ADP [mitochondria] + dCTP [mitochondria]
   Genes: NME7

411. (reversible) (No4)
   1.0522e-06 prot_O75414 [extracellular] + pmet_HMR_7890_REV [mitochondria] -> ADP [mitochondria] + dCTP [mitochondria]
   Genes: NME6

412. (reversible) (No5)
   1.0522e-06 prot_P15531 [extracellular] + pmet_HMR_7890_REV [mitochondria] -> ADP [mitochondria] + dCTP [mitochondria]
   Genes: NME1

413. (reversible) (No6)
   1.0522e-06 prot_P22392 [extracellular] + pmet_HMR_7890_REV [mitochondria] -> ADP [mitochondria] + dCTP [mitochondria]
   Genes: NME2

414. (No2)
   1.9841e-07 prot_O00746 [extracellular] + pmet_HMR_7890 [mitochondria] -> ATP [mitochondria] + dCDP [mitochondria]
   Genes: NME4

415. (No3)
   1.9841e-07 prot_Q9Y5B8 [extracellular] + pmet_HMR_7890 [mitochondria] -> ATP [mitochondria] + dCDP [mitochondria]
   Genes: NME7

416. (No4)
   1.9841e-07 prot_O75414 [extracellular] + pmet_HMR_7890 [mitochondria] -> ATP [mitochondria] + dCDP [mitochondria]
   Genes: NME6

417. (No5)
   1.9841e-07 prot_P15531 [extracellular] + pmet_HMR_7890 [mitochondria] -> ATP [mitochondria] + dCDP [mitochondria]
   Genes: NME1

418. (No6)
   1.9841e-07 prot_P22392 [extracellular] + pmet_HMR_7890 [mitochondria] -> ATP [mitochondria] + dCDP [mitochondria]
   Genes: NME2

419. (arm)
   ADP + ITP -> pmet_HMR_7893  (nucleus)
   Genes: NME1-NME2 or NME1 or NME2

420. (No1)
   1.9841e-07 prot_P15531 [extracellular] + pmet_HMR_7893 [nucleus] -> ATP [nucleus] + IDP [nucleus]
   Genes: NME1

421. (reversible) (arm)
   ATP + IDP -> pmet_HMR_7893_REV  (nucleus)
   Genes: NME1-NME2 or NME1 or NME2

422. (reversible) (No1)
   1.0522e-06 prot_P15531 [extracellular] + pmet_HMR_7893_REV [nucleus] -> ADP [nucleus] + ITP [nucleus]
   Genes: NME1

423. (reversible) (No2)
   1.0522e-06 prot_P22392 [extracellular] + pmet_HMR_7893_REV [nucleus] -> ADP [nucleus] + ITP [nucleus]
   Genes: NME2

424. (No2)
   1.9841e-07 prot_P22392 [extracellular] + pmet_HMR_7893 [nucleus] -> ATP [nucleus] + IDP [nucleus]
   Genes: NME2

425. (No1)
   ADP [mitochondria] + dCMP [mitochondria] + H+ [mitochondria] + 8.5208e-05 prot_P27707 [extracellular] -> ATP [mitochondria] + deoxycytidine [mitochondria]
   Genes: DCK

426. (reversible) (No1)
   ATP [mitochondria] + deoxycytidine [mitochondria] + 0.00069444 prot_P27707 [extracellular] -> ADP [mitochondria] + dCMP [mitochondria] + H+ [mitochondria]
   Genes: DCK

427. (No1)
   adenosine [cytosol] + Pi [cytosol] + 0.0001634 prot_P00491 [extracellular] -> adenine [cytosol] + ribose-1-phosphate [cytosol]
   Genes: PNP

428. (reversible) (No1)
   adenine [cytosol] + ribose-1-phosphate [cytosol] + 2.5253e-06 prot_P00491 [extracellular] -> adenosine [cytosol] + Pi [cytosol]
   Genes: PNP